Gut microbiome atlas model msp_1046: Naphthalene degradation
Organism: Clostridium tertium (metagenomic species pangenome msp_1046)
5 reactions.
The model file names no subsystems; reactions are grouped by the subsystem or pathway that their identifiers have in BiGG, VMH, KEGG or MetaCyc, so a group may be only a fragment of its pathway.

1. salicylate,NADH:oxygen oxidoreductase, EC 1.14.13.1
   NADH + O2 + 2 H+ + 3-Methylsalicylate -> H2O + NAD + CO2 + 3-Methylcatechol  (cytosol)

2. alcohol:NAD+ oxidoreductase, EC 1.1.1.1
   NADH + H+ + 1-Naphthaldehyde -> NAD + 1-Naphthalenemethanol  (cytosol)

3. alcohol:NAD+ oxidoreductase, EC 1.1.1.1
   NADH + H+ + 2-Naphthaldehyde -> NAD + (2-Naphthyl)methanol  (cytosol)

4. salicylate,NADH:oxygen oxidoreductase, EC 1.14.13.1
   NADH + O2 + 2 H+ + 4-Hydroxymethylsalicylate -> H2O + NAD + CO2 + 4-Hydroxymethylcatechol  (cytosol)

5. salicylate,NADH:oxygen oxidoreductase, EC 1.14.13.1
   NADH + O2 + 2 H+ + m-Cresotic acid -> H2O + NAD + CO2 + 4-Methylcatechol  (cytosol)